One subsystem of Lactobacillus salivarius strain KLA005 (Tjmoutinho/Lactobacillus), a genome-scale metabolic model of Ligilactobacillus salivarius: 7 reactions and 1 gene.
The model file names no subsystems; reactions are grouped by the subsystem or pathway that their identifiers have in BiGG, VMH, KEGG or MetaCyc, so a group may be only a fragment of its pathway.

- NAD + (S)-3-Hydroxyhexadecanoyl-CoA <-> NADH + H+ + 3-Oxopalmitoyl-CoA in the cytosol. (S)-3-Hydroxyhexadecanoyl-CoA:NAD+ oxidoreductase (EC 1.1.1.211, 1.1.1.35), encoded by 1624__SBML_DOTeSBML_DOT__peg_._949 or 1624__SBML_DOTeSBML_DOT__peg_._949.
- NAD + (S)-3-Hydroxytetradecanoyl-CoA <-> NADH + H+ + 3-Oxotetradecanoyl-CoA in the cytosol. (S)-3-Hydroxytetradecanoyl-CoA:NAD+ oxidoreductase (EC 1.1.1.211, 1.1.1.35), encoded by 1624__SBML_DOTeSBML_DOT__peg_._949 or 1624__SBML_DOTeSBML_DOT__peg_._949.
- NAD + (S)-Hydroxydecanoyl-CoA <-> NADH + H+ + 3-Oxodecanoyl-CoA in the cytosol. (S)-Hydroxydecanoyl-CoA:NAD+ oxidoreductase (EC 1.1.1.211, 1.1.1.35), encoded by 1624__SBML_DOTeSBML_DOT__peg_._949 or 1624__SBML_DOTeSBML_DOT__peg_._949.
- NAD + (S)-3-Hydroxyacyl-CoA <-> NADH + H+ + 3-Oxoacyl-CoA in the cytosol. (3S)-3-Hydroxyacyl-CoA:NAD+ oxidoreductase (EC 1.1.1.-, 1.1.1.211, 1.1.1.35), encoded by 1624__SBML_DOTeSBML_DOT__peg_._949.
- NAD + (S)-Hydroxyhexanoyl-CoA <-> NADH + H+ + 3-Oxohexanoyl-CoA in the cytosol. (S)-Hydroxyhexanoyl-CoA:NAD+ oxidoreductase (EC 1.1.1.211, 1.1.1.35), encoded by 1624__SBML_DOTeSBML_DOT__peg_._949 or 1624__SBML_DOTeSBML_DOT__peg_._949.
- NAD + (S)-3-Hydroxydodecanoyl-CoA <-> NADH + H+ + 3-Oxododecanoyl-CoA in the cytosol. (S)-3-Hydroxydodecanoyl-CoA:NAD+ oxidoreductase (EC 1.1.1.211, 1.1.1.35), encoded by 1624__SBML_DOTeSBML_DOT__peg_._949 or 1624__SBML_DOTeSBML_DOT__peg_._949.
- NAD + (S)-Hydroxyoctanoyl-CoA <-> NADH + H+ + 3-Oxooctanoyl-CoA in the cytosol. (S)-Hydroxyoctanoyl-CoA:NAD+ oxidoreductase (EC 1.1.1.211, 1.1.1.35), encoded by 1624__SBML_DOTeSBML_DOT__peg_._949 or 1624__SBML_DOTeSBML_DOT__peg_._949.

Subsystem: Fatty acid elongation